S37_minglc_871_04-11-2021 (andreas-wagner-uzh/community-assembly-2022): Purine metabolism
Organism: an organism or community that the file does not name
17 reactions.
The model file names no subsystems; reactions are grouped by the subsystem or pathway that their identifiers have in BiGG, VMH, KEGG or MetaCyc, so a group may be only a fragment of its pathway.

- H2O + Aminoimidazole → NH3 + Imidazolone in the cytosol. 4-aminoimidazole aminohydrolase, no gene assigned.
- 5aizc ⇌ CO2 + air in the cytosol. 1-(5-Phospho-D-ribosyl)-5-amino-4-imidazolecarboxylate carboxy-lyase, no gene assigned.
- H2O + adn ⇌ NH3 + ins in the cytosol. Adenosine aminohydrolase, no gene assigned.
- Phosphoenolpyruvate + dGDP → Pyruvate + dGTP in the cytosol. dATP:pyruvate O2-phosphotransferase, no gene assigned.
- H2O + imp ⇌ ribose-5-phosphate + HYXN in the cytosol. 5'-Inosinate phosphoribohydrolase, no gene assigned.
- H2O + Acetyl adenylate → AMP + Acetate in the cytosol. 5'-Acetylphosphoadenosine acylhydrolase, no gene assigned.
- H2O + adprib → AMP + Ribose 1-phosphate in the cytosol. rxn01375, no gene assigned.
- Phosphate + gsn ⇌ gua + Ribose 1-phosphate in the cytosol. guanosine:orthophosphate ribosyltransferase, no gene assigned.
- H2O + gua → NH3 + xan in the cytosol. Guanine aminohydrolase, no gene assigned.
- H2O + xan → 5-Ureido-4-imidazole carboxylate in the cytosol. rxn01543, no gene assigned.
- H2O + 5-Hydroxyisourate → 5-Hydroxy-2-oxo-4-ureido-2,5-dihydro-1H-imidazole-5-carboxylate in the cytosol. 5-Hydroxyisourate amidohydrolase, no gene assigned.
- 5-Hydroxy-2-oxo-4-ureido-2,5-dihydro-1H-imidazole-5-carboxylate → CO2 + (R)-Allantoin in the cytosol. rxn04457, no gene assigned.
- H2O + (S)-(+)-allantoin ⇌ alltt in the cytosol. (S)(+)-Allantoin amidohydrolase, no gene assigned.
- ATP + NH3 + xmp → PPi + AMP + GMP in the cytosol. Xanthosine-5'-phosphate:ammonia ligase (AMP-forming), no gene assigned.
- ATP + APS → Sulfate + AppppA in the cytosol. APS:ATP adenylyltransferase, no gene assigned.
- ATP + Sulfate → PPi + APS in the cytosol. ATP:sulfate adenylyltransferase, no gene assigned.
- H2O + AppppA → ATP + AMP in the cytosol. P1,P4-Bis(5'-adenosyl) tetraphosphate nucleotidohydrolase, no gene assigned.